One subsystem of 488.146 (emmamglass/reconstructor), a genome-scale metabolic model of Neisseria mucosa: 7 reactions and 9 genes.
The model file names no subsystems; reactions are grouped by the subsystem or pathway that their identifiers have in BiGG, VMH, KEGG or MetaCyc, so a group may be only a fragment of its pathway.
Gene identifiers with a prefix, such as nmj:NM96_01525, appear to be sequence matches in KEGG and can belong to other species.

- cis-2-Methylaconitate + H2O ⇌ Methylisocitrate in the cytosol. 2-Methylisocitrate Dehydratase (EC 4.2.1.99), encoded by nmj:NM96_01525.
- Methylisocitrate ⇌ Pyruvate + Succinate in the cytosol. (2S,3R)-3-Hydroxybutane-1,2,3-tricarboxylate pyruvate-lyase (EC 4.1.3.30), encoded by nsf:FAH66_03970.
- Propionate + ATP ⇌ Propionyl phosphate + ADP in the cytosol. ATP:propanoate phosphotransferase (EC 2.7.2.1, 2.7.2.15), encoded by nsf:FAH66_02430 or nsf:FAH66_03990 or achr:C2U31_11105.
- Phosphate + Propionyl-CoA ⇌ CoA + Propionyl phosphate in the cytosol. PTAALT-RXN (EC 2.3.1.-, 2.3.1.222, 2.3.1.8), encoded by nsf:FAH66_01685.
- Propionate + ATP + CoA ⇌ Propionyl-CoA + ADP + Phosphate in the cytosol. Propanoate:CoA ligase (ADP-forming) (EC 6.2.1.13), encoded by pfu:PF0532.
- CoA + 2-Oxobutyrate ⇌ Formate + Propionyl-CoA in the cytosol. 2-Oxobutanoate formate lyase (EC 2.3.1.-, 2.3.1.54), encoded by nsf:FAH66_03375.
- H2O + Oxaloacetate + Propionyl-CoA → 2-Methylcitrate + CoA + H+ in the cytosol. Propanoyl-Coa:Oxaloacetate C-Propanoyltransferase (EC 2.3.3.5, 4.1.3.31), encoded by nsf:FAH66_03975.

Subsystem: Propanoate metabolism